One subsystem of Path2Models BMID000000141463, a genome-scale metabolic model of Streptococcus pyogenes serotype M18 (strain MGAS8232): 2 reactions and 3 genes.
The model assigns no subsystems; reactions are grouped by the KEGG pathway of their KEGG reaction, so a group may be only a fragment of its pathway. Arrows are two-way because the pipeline did not curate directions.

1. 2-phenylacetamide amidohydrolase, EC 3.5.1.4
   H(+) + H2O + 2-phenylacetamide <=> H(+) + NH4(+) + phenylacetate  (intracellular)
   Genes: spyM18_0961

2. R05551, EC 3.5.1.4, 3.5.1.49
   H2O + acrylamide <=> acrylate + NH4(+)  (intracellular)
   Genes: spyM18_0961 or MetaCyc_GHJG_1766_MONOMER or MetaCyc_GHJG_822_MONOMER

Genes: spyM18_0961, MetaCyc_GHJG_1766_MONOMER, MetaCyc_GHJG_822_MONOMER

Subsystem: Styrene degradation